One subsystem of AGORA2 Escherichia coli O157 H7 str EC4009, a genome-scale metabolic model of Escherichia coli O157 H7 str EC4009, version 2.01: 17 reactions and 9 genes.

- L-alanine + H+ + Pimeloyl-CoA <=> 8-Amino-7-oxononanoate + CO2 + CoA in the cytosol. 8-amino-7-oxononanoate synthase (EC 2.3.1.47), no gene assigned. MetaNetX MNXR733.
- 8-Amino-7-oxononanoate + S-Adenosyl-L-methionine <=> S-Adenosyl-4-methylthio-2-oxobutanoate + 7,8-Diaminononanoate in the cytosol. adenosylmethionine-8-amino-7-oxononanoate transaminase (EC 2.6.1.62), encoded by 702430.3.4081.peg. MetaNetX MNXR700.
- ATP + CO2 + 7,8-Diaminononanoate => ADP + Dethiobiotin + 3 H+ + phosphate in the cytosol. dethiobiotin synthase (EC 6.3.3.3), encoded by 702430.3.4077.peg or 702430.3.4144.peg. MetaNetX MNXR1455.
- S-Adenosyl-L-methionine + Dethiobiotin + Sulfur => Biotin + 5-Deoxyadenosine + H+ + L-methionine in the cytosol. Biotin synthase (EC 2.8.1.6), encoded by 702430.3.4080.peg. MetaNetX MNXR81823.
- d-biotin d-sulfoxide + H+ + NADH => Biotin + H2O + NAD+ in the cytosol. Biotin sulfoxide reductase (EC 1.-.-.-), encoded by EC4009_RS0106435. MetaNetX MNXR26767.
- d-biotin d-sulfoxide + H+ + NADPH => Biotin + H2O + NADP+ in the cytosol. Biotin sulfoxide reductase (EC 1.-.-.-), encoded by EC4009_RS0106435. MetaNetX MNXR26768.
- Holocarboxylase (biotin covalent bound to Lys residue of apoC) + ATP + Bicarbonate => ADP + Carboxybiotin-carboxyl-carrier protein + H+ + phosphate in the cytosol. biotin-carboxyl-carrier-protein:carbon-dioxide ligase (ADP-forming), encoded by EC4009_RS0106240 and EC4009_RS0124925 and unknown gene and EC4009_RS0106245.
- S-Adenosyl-L-methionine + Malonyl-CoA => S-Adenosyl-L-homocysteine + Malonyl-CoA methyl ester in the cytosol. Malonyl-CoA methyltransferase BioC (EC 2.1.1.197), no gene assigned.
- H+ + Malonyl-[acyl-carrier protein] + Malonyl-CoA methyl ester => 3-ketoglutaryl-ACP methyl ester + CO2 + CoA in the cytosol. Malonyl-CoA condensation catalyzed by FabH, no gene assigned.
- 3-ketoglutaryl-ACP methyl ester + H+ + NADPH => 3-hydroxyglutaryl-ACP methyl ester + NADP+ in the cytosol. 3-ketoacyl-ACP-reductase (FabG), no gene assigned.
- 3-hydroxyglutaryl-ACP methyl ester => Enoylglutaryl-ACP methyl ester + H2O in the cytosol. 3-hydroxyacyl-ACP-dehydratase (FabZ), no gene assigned.
- Enoylglutaryl-ACP methyl ester + H+ + NADPH => Glutaryl-ACP methyl ester + NADP+ in the cytosol. Enoyl-ACP-reductase (FabI), no gene assigned.
- Glutaryl-ACP methyl ester + H+ + Malonyl-[acyl-carrier protein] => 3-ketopimeloyl-ACP methyl ester + acyl carrier protein + CO2 in the cytosol. Glutaryl-ACP condensation catalyzed by FabB or FabF, no gene assigned.
- 3-ketopimeloyl-ACP methyl ester + H+ + NADPH => 3-hydroxypimeloyl-ACP methyl ester + NADP+ in the cytosol. 3-ketoacyl-ACP-reductase (FabG), no gene assigned.
- 3-hydroxypimeloyl-ACP methyl ester => Enoylpimeloyl-ACP methyl ester + H2O in the cytosol. 3-hydroxyacyl-ACP-dehydratase (FabZ), no gene assigned.
- Enoylpimeloyl-ACP methyl ester + H+ + NADPH => NADP+ + Pimeloyl-ACP methyl ester in the cytosol. Enoyl-ACP-reductase (FabI), no gene assigned.
- H2O + Pimeloyl-ACP methyl ester => H+ + methanol + Pimeloyl-ACP in the cytosol. Cleavage of ester from pimeloyl-ACP methyl ester (BioH) (EC 3.1.1.85), encoded by 702430.3.1638_4.peg.

Subsystem: Biotin metabolism